Shewanella_baltica_S32_bc27_testmultiplegenomes (TheMEMOLab/SalmonMicrobialGenomeAtlas_SMGA): Glycerolipid metabolism
Organism: Shewanella baltica
4 reactions and 7 genes.
The model file names no subsystems; reactions are grouped by the subsystem or pathway that their identifiers have in BiGG, VMH, KEGG or MetaCyc, so a group may be only a fragment of its pathway.

1. ATP glycerol 3 phosphotransferase (R_rxn00615), EC 2.7.1.30
   ATP + Glycerol → H+ + ADP + Glycerol 3-phosphate  (cytosol)
   Genes: Shewanella_baltica_S32_bc27__testmultiplegenomes.RAST.CDS.416

2. glycerol NAD plus 2 oxidoreductase (R_rxn00762), EC 1.1.1.6
   Nicotinamide adenine dinucleotide + Glycerol ⇌ H+ + Nicotinamide adenine dinucleotide - reduced + Dihydroxyacetone  (cytosol)
   Genes: Shewanella_baltica_S32_bc27__testmultiplegenomes.RAST.CDS.979

3. Glycerol NAD plus oxidoreductase (R_rxn00763), EC 1.1.1.-, 1.1.1.1, 1.1.1.21
   Nicotinamide adenine dinucleotide + Glycerol ⇌ H+ + Nicotinamide adenine dinucleotide - reduced + D-Glyceraldehyde  (cytosol)
   Genes: Shewanella_baltica_S32_bc27__testmultiplegenomes.RAST.CDS.3254 or Shewanella_baltica_S32_bc27__testmultiplegenomes.RAST.CDS.2464 or Shewanella_baltica_S32_bc27__testmultiplegenomes.RAST.CDS.1956

4. D Glyceraldehyde NAD plus oxidoreductase (R_rxn01286), EC 1.2.1.3
   H2O + Nicotinamide adenine dinucleotide + D-Glyceraldehyde → 2 H+ + Nicotinamide adenine dinucleotide - reduced + glyc_R  (cytosol)
   Genes: Shewanella_baltica_S32_bc27__testmultiplegenomes.RAST.CDS.265 or Shewanella_baltica_S32_bc27__testmultiplegenomes.RAST.CDS.1001